SRR9205625.asm1 (Gibbons-Lab/2021_microbiome_course_data): Murein Recycling
Organism: an organism or community that the file does not name
23 reactions and 10 genes.
The model file names no subsystems; reactions are grouped by the subsystem or pathway that their identifiers have in BiGG, VMH, KEGG or MetaCyc, so a group may be only a fragment of its pathway.

reaction | equation | compartment | EC | gene rule | PMID
LALGP: L-alanyl-gamma-L-glutamate peptidase | L-alanine-L-glutamate + H2O => L-Alanine + L-Glutamate | cytosol | 3.4.13.18 | k141_50_45 | -
MDDEP2pp: Murein D,D-endopeptidase (murein3px4p) (periplasm) | H2O + Two disacharide linked murein units, tripeptide crosslinked tetrapeptide (A2pm->D-ala) (middle of chain) => Two linked disacharide tetrapeptide and tripeptide murein units (uncrosslinked, middle of chain) | periplasm | - | k141_42_63 | -
MLTGY2pp: Murein lytic transglycosylase (murein4p3p) (periplasm) | Two linked disacharide tetrapeptide and tripeptide murein units (uncrosslinked, middle of chain) => N-Acetyl-D-glucosamine(anhydrous)N-Acetylmuramyl-tripeptide + N-Acetyl-D-glucosamine(anhydrous)N-Acetylmuramyl-tetrapeptide | periplasm | - | k141_60_9 | -
AGM3PApp: N-Acetyl-D-glucosamine(anhydrous)N-Acetylmuramyl-tripeptide amidase (periplasm) | N-Acetyl-D-glucosamine(anhydrous)N-Acetylmuramyl-tripeptide + H2O => L-alanine-D-glutamate-meso-2,6-diaminoheptanedioate + N-Acetyl-D-glucosamine(anhydrous)N-Acetylmuramic acid | periplasm | - | k141_72_37 | -
3PEPTabcpp: Tripeptide (LalaDgluMdap) transport via ABC system (periplasm) | L-alanine-D-glutamate-meso-2,6-diaminoheptanedioate [periplasm] + ATP [cytosol] + H2O [cytosol] => L-alanine-D-glutamate-meso-2,6-diaminoheptanedioate [cytosol] + ADP [cytosol] + H+ [cytosol] + Phosphate [cytosol] | several | - | - | -
UM3PL: UDP-N-acetylmuramate:L-alanyl-gamma-D-glutamyl-meso-diaminopimelate ligase | L-alanine-D-glutamate-meso-2,6-diaminoheptanedioate + ATP + UDP-N-acetylmuramate => ADP + H+ + Phosphate + UDP-N-acetylmuramoyl-L-alanyl-D-gamma-glutamyl-meso-2,6-diaminopimelate | cytosol | - | k141_56_42 | -
AGM4PApp: N-Acetyl-D-glucosamine(anhydrous)N-Acetylmuramyl-tetrapeptide amidase (periplasm) | N-Acetyl-D-glucosamine(anhydrous)N-Acetylmuramyl-tetrapeptide + H2O => L-alanine-D-glutamate-meso-2,6-diaminoheptanedioate-D-alanine + N-Acetyl-D-glucosamine(anhydrous)N-Acetylmuramic acid | periplasm | - | k141_72_37 | -
4PEPTabcpp: Tetrapeptide (LalaDgluMdapDala) transport via ABC system (periplasm) | L-alanine-D-glutamate-meso-2,6-diaminoheptanedioate-D-alanine [periplasm] + ATP [cytosol] + H2O [cytosol] => L-alanine-D-glutamate-meso-2,6-diaminoheptanedioate-D-alanine [cytosol] + ADP [cytosol] + H+ [cytosol] + Phosphate [cytosol] | several | - | - | -
4PCP: Tetrapeptide L,D-carboxypeptidase | L-alanine-D-glutamate-meso-2,6-diaminoheptanedioate-D-alanine + H2O => L-alanine-D-glutamate-meso-2,6-diaminoheptanedioate + D-Alanine | cytosol | - | k141_46_112 | -
UM4PL: UDP-N-acetylmuramate:L-alanyl-gamma-D-glutamyl-meso-diaminopimelate-D-alanine ligase | L-alanine-D-glutamate-meso-2,6-diaminoheptanedioate-D-alanine + ATP + UDP-N-acetylmuramate => ADP + H+ + Phosphate + UDP-N-acetylmuramoyl-L-alanyl-D-gamma-glutamyl-meso-2,6-diaminopimelate-D-alanine | cytosol | - | k141_56_42 | -
UM4PCP: UDP-N-acetylmuramoyl-L-alanyl-D-gamma-glutamyl-meso-2,6-diaminopimelate-D-alanine L,D-carboxypeptidase | H2O + UDP-N-acetylmuramoyl-L-alanyl-D-gamma-glutamyl-meso-2,6-diaminopimelate-D-alanine => D-Alanine + UDP-N-acetylmuramoyl-L-alanyl-D-gamma-glutamyl-meso-2,6-diaminopimelate | cytosol | - | k141_46_112 | -
AGM4Pt2pp: GlcNAc-anhMurNAc tetrapeptide transport in via proton symport (periplasm) | N-Acetyl-D-glucosamine(anhydrous)N-Acetylmuramyl-tetrapeptide [periplasm] + H+ [periplasm] => N-Acetyl-D-glucosamine(anhydrous)N-Acetylmuramyl-tetrapeptide [cytosol] + H+ [cytosol] | several | - | - | -
AGM4PH: N-Acetyl-D-glucosamine(anhydrous)N-Acetylmuramyl-tetrapeptide beta -1,4-N-acetylglucosaminidase | N-Acetyl-D-glucosamine(anhydrous)N-Acetylmuramyl-tetrapeptide + H2O => N-Acetyl-D-glucosamine + 1,6-anhydrous-N-Acetylmuramyl-tetrapeptide | cytosol | - | k141_27_26 | -
ACGAMK: N-acetylglucosamine kinase | N-Acetyl-D-glucosamine + ATP => N-Acetyl-D-glucosamine 6-phosphate + ADP + H+ | cytosol | 2.7.1.59 | - | -
AM4PCP: Anhydrous-N-Acetylmuramyl-tetrapeptide L,D-carboxypeptidase | 1,6-anhydrous-N-Acetylmuramyl-tetrapeptide + H2O => D-Alanine + 1,6-anhydrous-N-Acetylmuramyl-tripeptide | cytosol | - | k141_46_112 | -
AM3PA: Anhydrous-N-Acetylmuramyl-tripeptide amidase | 1,6-anhydrous-N-Acetylmuramyl-tripeptide + H2O => L-alanine-D-glutamate-meso-2,6-diaminoheptanedioate + 1,6-anhydrous-N-Acetylmuramate | cytosol | - | - | -
ANHMK: 1,6-anhydrous-N-Acetylmuramate kinase | 1,6-anhydrous-N-Acetylmuramate + ATP + H2O => N-acetylmuramate 6-phosphate + ADP + H+ | cytosol | - | - | -
MDDEP4pp: Murein D,D-endopeptidase (murein4px4px4p) (periplasm) | H2O + Three disacharide linked murein units (tetrapeptide crosslinked tetrapeptide (A2pm->D-ala) & tetrapeptide corsslinked tetrapeptide (A2pm->D-ala)) (middle of chain) => Three disacharide linked murein units (tetrapeptide crosslinked tetrapeptide (A2pm->D-ala), one uncrosslinked tetrapaptide) (middle of chain) | periplasm | - | k141_42_63 | -
MLTGY4pp: Murein lytic transglycosylase (murein4px4p4p) (periplasm) | Three disacharide linked murein units (tetrapeptide crosslinked tetrapeptide (A2pm->D-ala), one uncrosslinked tetrapaptide) (middle of chain) => N-Acetyl-D-glucosamine(anhydrous)N-Acetylmuramyl-tetrapeptide + Two disacharide linked murein units, tetrapeptide corsslinked tetrapeptide (A2pm->D-ala) (middle of chain) | periplasm | - | k141_60_9 | -
MDDEP1pp: Murein D,D-endopeptidase (murein4px4p) (periplasm) | H2O + Two disacharide linked murein units, tetrapeptide corsslinked tetrapeptide (A2pm->D-ala) (middle of chain) => Two linked disacharide tetrapeptide murein units (uncrosslinked, middle of chain) | periplasm | - | k141_42_63 | -
MLTGY1pp: Murein lytic transglycosylase (murein4p4p) (periplasm) | Two linked disacharide tetrapeptide murein units (uncrosslinked, middle of chain) => 2 N-Acetyl-D-glucosamine(anhydrous)N-Acetylmuramyl-tetrapeptide | periplasm | - | k141_60_9 | -
MLDEP1pp: Murein L,D-endopeptidase (murein3px3p) (periplasm) | H2O + Two disacharide linked murein units, tripeptide crosslinked tripeptide (A2pm->A2pm) (middle of chain) => Two linked disacharide tripeptide murein units (uncrosslinked, middle of chain) | periplasm | - | k141_31_75 or k141_34_91 or k141_62_166 | -
MLTGY3pp: Murein lytic transglycosylase (murein3p3p) (periplasm) | Two linked disacharide tripeptide murein units (uncrosslinked, middle of chain) => 2 N-Acetyl-D-glucosamine(anhydrous)N-Acetylmuramyl-tripeptide | periplasm | - | k141_60_9 | -

Genes: k141_46_112, k141_72_37, k141_27_26, k141_50_45, k141_42_63, k141_31_75, k141_34_91, k141_62_166, k141_60_9, k141_56_42